Path2Models BMID000000142170: Sulfur metabolism
Organism: Clostridium stercorarium subsp. stercorarium (strain ATCC 35414 / DSM 8532 / NCIMB 11754)
8 reactions and 7 genes.
The model assigns no subsystems; reactions are grouped by the KEGG pathway of their KEGG reaction, so a group may be only a fragment of its pathway. Arrows are two-way because the pipeline did not curate directions.

- H(+) + 3'-phosphoadenosine-5'-phosphosulfate + ADP ⇌ adenosine 5'-phosphosulfate + ATP in the intracellular. ATP:adenylylsulfate 3'-phosphotransferase (EC 2.7.1.25), encoded by Cst_c01830 or Cst_c02530 or Cst_c01810.
- H(+) + ATP + sulfate ⇌ diphosphate(3-) + adenosine 5'-phosphosulfate in the intracellular. ATP:sulfate adenylyltransferase (EC 2.7.7.4), encoded by Cst_c01820 or Cst_c01830.
- H2O + 3'-phosphoadenosine-5'-phosphosulfate ⇌ adenosine 5'-phosphosulfate + phosphate in the intracellular. 3'-Phospho-5'-adenylyl sulfate 3'-phosphohydrolase (EC 3.1.3.7), encoded by Cst_c01810 or Cst_c01830 or Cst_c02530.
- H(+) + sulfate + ADP ⇌ adenosine 5'-phosphosulfate + phosphate in the intracellular. ADP:sulfate adenylyltransferase (EC 2.7.7.5), encoded by Cst_c01820 or Cst_c01830.
- H2O + adenosine 5'-phosphosulfate ⇌ 2 H(+) + AMP + sulfate in the intracellular. Adenylylsulfate sulfohydrolase (EC 3.6.2.1), encoded by Cst_c01820 or Cst_c01830.
- acetate + L-cysteine zwitterion ⇌ O-acetyl-L-serine zwitterion + hydrogen sulfide in the intracellular. O3-acetyl-L-serine:hydrogen-sulfide 2-amino-2-carboxyethyltransferase (EC 2.5.1.47, 2.5.1.49, 2.5.1.65, 4.2.99.8), encoded by Cst_c19740.
- CoA + O-acetyl-L-serine zwitterion ⇌ acetyl-CoA(4-) + L-serine in the intracellular. acetyl-CoA:L-serine O-acetyltransferase (EC 2.3.1.30), encoded by Cst_c02640.
- CoA + O-succinyl-L-homoserinate(1-) ⇌ L-homoserine zwitterion + succinyl-CoA(5-) in the intracellular. Succinyl-CoA:L-homoserine O-succinyltransferase (EC 2.3.1.46), encoded by Cst_c14580.